SRR9275175.asm1 (Gibbons-Lab/2021_microbiome_course_data): Alternate Carbon and Nitrogen source, Amines and Polyamines Metabolism
Organism: an organism or community that the file does not name
6 reactions and 1 gene.
The model file names no subsystems; reactions are grouped by the subsystem or pathway that their identifiers have in BiGG, VMH, KEGG or MetaCyc, so a group may be only a fragment of its pathway.

- Choline sulfate + H2O => Choline + H+ + Sulfate in the cytosol. CHOLINE-SULFATASE-RXN (EC 3.1.6.6), encoded by k141_17_4.
- L-Carnitine + NAD+ => 3 dehydrocarnitine + H+ + NADH in the cytosol. Carnitine 3 dehydrogenase, no gene assigned.
- 3 dehydrocarnitine + Succinyl-CoA => 3 dehydrocarnitine coenzyme A + Succinate in the cytosol. 3 oxoacid CoA transferase  Succinyl CoA dehydrocarnitine, no gene assigned.
- CoA + 3 dehydrocarnitine coenzyme A <=> Acetyl-CoA + Glycine betaine coenzyme A in the cytosol. Glycine betaine CoA C acetyltransferase, no gene assigned.
- Glycine betaine coenzyme A + H2O => CoA + Glycine betaine + H+ in the cytosol. Glycine betaine CoA thioesterase, no gene assigned.
- Gamma-glutamyl-gamma-butyraldehyde + H2O + NAD+ <=> Gamma-glutamyl-gamma aminobutyric acid + 2 H+ + NADH in the cytosol. Gamma glutamyl gamma aminobutyric acid dehydrogenase, no gene assigned.